One subsystem of Model Exported from COBRA Toolbox (emilpaulitz/PCM), a genome-scale metabolic model of Arabidopsis thaliana: 12 reactions and 2 genes.

1. monogalactosyldiacylglycerol synthase, EC 2.4.1.46
   UDP-alpha-D-galactose [chloroplast] + [GL0201] DG(16:0/18:2(9Z,12Z)), eukaryotic [chloroplastMembrane] => Uridine diphosphate [chloroplast] + H+, proton [chloroplast] + [GL0501] MGDG(16:0/18:2(9Z,12Z)), eukaryotic [chloroplastMembrane]
   Evidence: PMID 11553816

2. omega-6 fatty acid desaturase, chloroplastic, EC 1.14.19.23
   O2, oxygen [chloroplast] + 2 H+, proton [chloroplast] + 2 Reduced ferredoxin [chloroplast] + [GL0501] MGDG(18:1(9Z)/18:2(9Z,12Z)) [chloroplastMembrane] => 2 H2O, water [chloroplast] + 2 Oxidized ferredoxin [chloroplast] + [GL0501] MGDG(18:2(9Z,12Z)/18:2(9Z,12Z)) [chloroplastMembrane]
   Genes: LOC117925047

3. digalactosyldiacylglycerol synthase, EC 2.4.1.241
   UDP-alpha-D-galactose [chloroplast] + [GL0501] MGDG(18:2(9Z,12Z)/18:2(9Z,12Z)) [chloroplastMembrane] => Uridine diphosphate [chloroplast] + H+, proton [chloroplast] + [GL0501] DGDG(18:2(9Z,12Z)/18:2(9Z,12Z)) [chloroplastMembrane]

4. sn-2 acyl-lipid omega-3 desaturase, chloroplastic, EC 1.14.19.35
   O2, oxygen [chloroplast] + 2 H+, proton [chloroplast] + 2 Reduced ferredoxin [chloroplast] + [GL0501] MGDG(16:0/18:2(9Z,12Z)), eukaryotic [chloroplastMembrane] => 2 H2O, water [chloroplast] + 2 Oxidized ferredoxin [chloroplast] + [GL0501] MGDG(16:0/18:3(9Z,12Z,15Z)), eukaryotic [chloroplastMembrane]
   Genes: LOC117928747
   Evidence: PMID 15545277

5. sn-2 acyl-lipid omega-3 desaturase, chloroplastic, EC 1.14.19.35
   O2, oxygen [chloroplast] + 2 H+, proton [chloroplast] + 2 Reduced ferredoxin [chloroplast] + [GL0501] MGDG(18:2(9Z,12Z)/18:2(9Z,12Z)) [chloroplastMembrane] => 2 H2O, water [chloroplast] + 2 Oxidized ferredoxin [chloroplast] + [GL0501] MGDG(18:2(9Z,12Z)_18:3(9Z,12Z,15Z)) [chloroplastMembrane]
   Genes: LOC117928747
   Evidence: PMID 15545277

6. sn-2 acyl-lipid omega-3 desaturase, chloroplastic, EC 1.14.19.35
   O2, oxygen [chloroplast] + 2 H+, proton [chloroplast] + 2 Reduced ferredoxin [chloroplast] + [GL0501] MGDG(18:2(9Z,12Z)_18:3(9Z,12Z,15Z)) [chloroplastMembrane] => 2 H2O, water [chloroplast] + 2 Oxidized ferredoxin [chloroplast] + [GL0501] MGDG(18:3(9Z,12Z,15Z)/18:3(9Z,12Z,15Z)) [chloroplastMembrane]
   Genes: LOC117928747
   Evidence: PMID 15545277

7. omega-6 fatty acid desaturase, chloroplastic, EC 1.14.19.23
   O2, oxygen [chloroplast] + 2 H+, proton [chloroplast] + 2 Reduced ferredoxin [chloroplast] + [GL0501] DGDG(18:1(9Z)_18:2(9Z,12Z)) [chloroplastMembrane] => 2 H2O, water [chloroplast] + 2 Oxidized ferredoxin [chloroplast] + [GL0501] DGDG(18:2(9Z,12Z)/18:2(9Z,12Z)) [chloroplastMembrane]
   Genes: LOC117925047

8. sn-2 acyl-lipid omega-3 desaturase, chloroplastic, EC 1.14.19.35
   O2, oxygen [chloroplast] + 2 H+, proton [chloroplast] + 2 Reduced ferredoxin [chloroplast] + [GL0501] DGDG(18:2(9Z,12Z)/18:2(9Z,12Z)) [chloroplastMembrane] => 2 H2O, water [chloroplast] + 2 Oxidized ferredoxin [chloroplast] + [GL0501] DGDG(18:2(9Z,12Z)_18:3(9Z,12Z,15Z)) [chloroplastMembrane]
   Genes: LOC117928747
   Evidence: PMID 15545277

9. sn-2 acyl-lipid omega-3 desaturase, chloroplastic, EC 1.14.19.35
   O2, oxygen [chloroplast] + 2 H+, proton [chloroplast] + 2 Reduced ferredoxin [chloroplast] + [GL0501] DGDG(18:2(9Z,12Z)_18:3(9Z,12Z,15Z)) [chloroplastMembrane] => 2 H2O, water [chloroplast] + 2 Oxidized ferredoxin [chloroplast] + [GL0501] DGDG(18:3(9Z,12Z,15Z)/18:3(9Z,12Z,15Z)) [chloroplastMembrane]
   Genes: LOC117928747
   Evidence: PMID 15545277

10. sn-2 acyl-lipid omega-3 desaturase, chloroplastic, EC 1.14.19.35
   O2, oxygen [chloroplast] + 2 H+, proton [chloroplast] + 2 Reduced ferredoxin [chloroplast] + [GL0501] DGDG(16:0/18:2(9Z,12Z)), eukaryotic [chloroplastMembrane] => 2 H2O, water [chloroplast] + 2 Oxidized ferredoxin [chloroplast] + [GL0501] DGDG(16:0/18:3(9Z,12Z,15Z)), eukaryotic [chloroplastMembrane]
   Genes: LOC117928747
   Evidence: PMID 15545277

11. digalactosyldiacylglycerol synthase, EC 2.4.1.241
   UDP-alpha-D-galactose [chloroplast] + [GL0501] MGDG(16:0/18:2(9Z,12Z)), eukaryotic [chloroplastMembrane] => Uridine diphosphate [chloroplast] + H+, proton [chloroplast] + [GL0501] DGDG(16:0/18:2(9Z,12Z)), eukaryotic [chloroplastMembrane]

12. monogalactosyldiacylglycerol synthase, EC 2.4.1.46
   UDP-alpha-D-galactose [chloroplast] + [GL0201] DG(18:2(9Z,12Z)/18:2(9Z,12Z)) [chloroplastMembrane] => Uridine diphosphate [chloroplast] + H+, proton [chloroplast] + [GL0501] MGDG(18:2(9Z,12Z)/18:2(9Z,12Z)) [chloroplastMembrane]
   Evidence: PMID 11553816

Subsystem: galactolipid synthesis, eukaryotic pathway